981333.9 (emmamglass/ProbioticsAndWomensHealth): Propanoate metabolism
Organism: Acinetobacter parvus DSM 16617 = CIP 108168
9 reactions and 9 genes.
The model file names no subsystems; reactions are grouped by the subsystem or pathway that their identifiers have in BiGG, VMH, KEGG or MetaCyc, so a group may be only a fragment of its pathway.
Gene identifiers with a prefix, such as achr:C2U31_11105, appear to be sequence matches in KEGG and can belong to other species.

reaction | equation | compartment | EC | gene rule | PMID
rxn28091_c: ATP:propanoate phosphotransferase | Propionate + ATP <-> ADP + Propionyl phosphate | cytosol | 2.7.2.1, 2.7.2.15 | achr:C2U31_11105 or ajn:BVL33_03795 | -
rxn28107_c: PTAALT-RXN | Phosphate + Propionyl-CoA <-> Propionyl phosphate + CoA | cytosol | 2.3.1.-, 2.3.1.222, 2.3.1.8 | ajn:BVL33_03790 | -
rxn26078_c: R02528 | NADPH + H+ + 2-Oxopropanal <-> Acetol + NADP | cytosol | 1.1.1.- | aby:p3ABAYE0020 | -
rxn35418_c: ATP:propanoate adenyltransferase | ATP + Propionate -> Propionyladenylate + PPi | cytosol | 6.2.1.1, 6.2.1.17 | ads:FPL17_15245 | -
rxn35424_c: Propionyladenylate:Coa Propionyltransferase | CoA + Propionyladenylate <-> AMP + H+ + Propionyl-CoA | cytosol | 6.2.1.1, 6.2.1.17 | ads:FPL17_15245 | -
rxn32739_c: Propanoyl-Coa:Oxaloacetate C-Propanoyltransferase | H2O + Oxaloacetate + Propionyl-CoA -> 2-Methylcitrate + CoA + H+ | cytosol | 2.3.3.5, 4.1.3.31 | ajn:BVL33_00850 | -
rxn33042_c: 1-Aminocyclopropane-1-Carboxylate Deaminase | 1-Aminocyclopropane-1-carboxylate + H2O <-> NH3 + 2-Oxobutyrate | cytosol | 3.5.99.7, 4.1.99.4- | ads:FPL17_10535 | -
rxn33789_c: 2-Methylisocitrate Dehydratase | cis-2-Methylaconitate + H2O <-> Methylisocitrate | cytosol | 4.2.1.99 | ajn:BVL33_10890 | -
rxn31866_c: (2S,3R)-3-Hydroxybutane-1,2,3-tricarboxylate pyruvate-lyase | Methylisocitrate <-> Pyruvate + Succinate | cytosol | 4.1.3.30 | ajn:BVL33_00855 | -

Genes: ajn:BVL33_03790, ajn:BVL33_00855, achr:C2U31_11105, ajn:BVL33_03795, aby:p3ABAYE0020, ads:FPL17_15245, ads:FPL17_10535, ajn:BVL33_00850, ajn:BVL33_10890